One subsystem of Path2Models BMID000000140407, a genome-scale metabolic model of Streptococcus pyogenes serotype M12 (strain MGAS9429): 2 reactions and 1 gene.
The model assigns no subsystems; reactions are grouped by the KEGG pathway of their KEGG reaction, so a group may be only a fragment of its pathway. Arrows are two-way because the pipeline did not curate directions.

- H(+) + UDP + lactosyl-N-acylsphingosine <-> beta-D-glucosyl-(1<->1)-ceramide + UDP-alpha-D-galactose in the intracellular. UDP-galactose:beta-D-glucosyl-(1<->1)-ceramide beta-1,4-galactosyltransferase (EC 2.4.1.274, 2.4.1.275), encoded by MGAS9429_Spy1298.
- H2O + lactosyl-N-acylsphingosine <-> beta-D-glucosyl-(1<->1)-ceramide + D-galactopyranose in the intracellular. R06099 (EC 3.2.1.23), encoded by MGAS9429_Spy1298.

Subsystem: Sphingolipid metabolism